Nicotinate and nicotinamide metabolism in Virgibacillus halodenitrificans
Subsystem of KBase model GCF_001878675.1, a genome-scale metabolic model of Virgibacillus halodenitrificans. It holds 10 reactions and 9 genes.
The model file names no subsystems; reactions are grouped by the subsystem or pathway that their identifiers have in BiGG, VMH, KEGG or MetaCyc, so a group may be only a fragment of its pathway.

1. N-Ribosylnicotinamide:orthophosphate ribosyltransferase (rxn01646_c0), EC 2.4.2.1
   Phosphate + N-Ribosylnicotinamide ⇌ H+ + Nicotinamide + Ribose 1-phosphate  (cytosol)
   Genes: BME96_RS09545 and deoD [BME96_RS12370]

2. Nicotinamide amidohydrolase (rxn00938_c0), EC 3.5.1.19, 3.5.1.4
   H2O + Nicotinamide → NH3 + Niacin  (cytosol)
   Genes: BME96_RS02070

3. Nicotinate D-ribonucleoside:orthophosphate ribosyltransferase (rxn01647_c0), EC 2.4.2.1
   Phosphate + Nicotinate D-ribonucleoside ⇌ H+ + Niacin + Ribose 1-phosphate  (cytosol)
   Genes: BME96_RS09545 and deoD [BME96_RS12370]

4. Nicotinate D-ribonucleotide:diphosphate phosphoribosyltransferase (rxn01265_c0), EC 2.4.2.11
   PPi + Nicotinate ribonucleotide ⇌ PRPP + Niacin  (cytosol)
   Genes: BME96_RS07390

5. Nicotinate-nucleotide:pyrophosphate phosphoribosyltransferase (carboxylating) (rxn02402_c0), EC 2.4.2.19
   H+ + PRPP + Quinolinate → CO2 + PPi + Nicotinate ribonucleotide  (cytosol)
   Genes: nadC [BME96_RS18540]

6. ATP:nicotinamide-nucleotide adenylyltransferase (rxn02155_c0), EC 2.7.7.1, 2.7.7.18
   ATP + Nicotinate ribonucleotide ⇌ PPi + Deamido-NAD  (cytosol)
   Genes: BME96_RS08515

7. deamido-NAD+:ammonia ligase (AMP-forming) (rxn00138_c0), EC 6.3.1.5, 6.3.5.1
   ATP + NH3 + Deamido-NAD → NAD + PPi + AMP + 2 H+  (cytosol)
   Genes: nadE [BME96_RS08235]

8. ATP:NAD+ 2'-phosphotransferase (rxn00077_c0), EC 2.7.1.23
   ATP + NAD ⇌ NADP + ADP + H+  (cytosol)
   Genes: BME96_RS07495 and BME96_RS04825

9. L-aspartate:NADP+ oxidoreductase (deaminating) (rxn05117_c0), EC 1.4.1.21
   NADP + L-Aspartate → NADPH + 2 H+ + Iminoaspartate  (cytosol)

10. glycerone phosphate:iminosuccinate alkyltransferase (cyclizing) (rxn02988_c0), EC 2.5.1.72
   Glycerone-phosphate + Iminoaspartate → 2 H2O + Phosphate + Quinolinate  (cytosol)